Cardiolipin Biosynthesis CL(i-15:0/16:0/22:0/22:0) (SMP0315942, PW321607)

Organism: Mus musculus
Category: Metabolite Pathway / Metabolic
Propagated by homology from PW237745

Description:
Cardiolipin (CL) is an important component of the inner mitochondrial membrane where it constitutes about 20% of the total lipid composition. It is essential for the optimal function of numerous enzymes that are involved in mitochondrial energy metabolism (Wikipedia). Cardiolipin biosynthesis occurs mainly in the mitochondria, but there also exists an alternative synthesis route for CDP-diacylglycerol that takes place in the endoplasmic reticulum. This second route may supplement this pathway. All membrane-localized enzymes are coloured dark green in the image. First, dihydroxyacetone phosphate (or glycerone phosphate) from glycolysis is used by the cytosolic enzyme glycerol-3-phosphate dehydrogenase [NAD(+)] to synthesize sn-glycerol 3-phosphate. Second, the mitochondrial outer membrane enzyme glycerol-3-phosphate acyltransferase esterifies an acyl-group to the sn-1 position of sn-glycerol 3-phosphate to form 1-acyl-sn-glycerol 3-phosphate (lysophosphatidic acid or LPA). Third, the enzyme 1-acyl-sn-glycerol-3-phosphate acyltransferase converts LPA into phosphatidic acid (PA or 1,2-diacyl-sn-glycerol 3-phosphate) by esterifying an acyl-group to the sn-2 position of the glycerol backbone. PA is then transferred to the inner mitochondrial membrane to continue cardiolipin synthesis. Fourth, magnesium-dependent phosphatidate cytidylyltransferase catalyzes the conversion of PA into CDP-diacylglycerol. Fifth, CDP-diacylglycerol--glycerol-3-phosphate 3-phosphatidyltransferase synthesizes phosphatidylglycerophosphate (PGP). Sixth, phosphatidylglycerophosphatase and protein-tyrosine phosphatase dephosphorylates PGP to form phosphatidylglycerol (PG). Last, cardiolipin synthase catalyzes the synthesis of cardiolipin by transferring a phosphatidyl group from a second CDP-diacylglycerol to PG. It requires a divalent metal cation cofactor.

Proteins:
Glycerol-3-phosphate dehydrogenase [NAD(+)], cytoplasmic (Gpd1, P13707); Glycerol-3-phosphate dehydrogenase [NAD(+)], cytoplasmic (Gpd1, Q5DTS5); 1-Acyl-sn-glycerol-3-phosphate acyltransferase epsilon (Agpat5, Q9D1E8); 1-acyl-sn-glycerol-3-phosphate acyltransferase epsilon (Agpat5, Q8CGN6); Phosphatidate cytidylyltransferase 2 (Cds2, Q99L43); Phosphatidate cytidylyltransferase 2 (Cds2, Q6NSU1); CDP-diacylglycerol--glycerol-3-phosphate 3-phosphatidyltransferase, mitochondrial (Pgs1, Q8BHF7); CDP-diacylglycerol--glycerol-3-phosphate 3-phosphatidyltransferase, mitochondrial (Pgs1, Q8R4R7); Phosphatidylglycerophosphatase and protein-tyrosine phosphatase 1 (Ptpmt1, Q66GT5); Phosphatidylglycerophosphatase and protein-tyrosine phosphatase 1 (Ptpmt1, Q9D622); Glycerol-3-phosphate acyltransferase; Cardiolipin synthase

Genes in the diagram:
Gpam, Crls1

Metabolites:
CDP-DG(22:0/22:0); Coenzyme A; Cytidine monophosphate; Cytidine triphosphate; Dihydroxyacetone phosphate; Glycerol 3-phosphate; Hydrogen Ion; Isopentadecanoyl-CoA; LysoPA(i-15:0/0:0); NAD; NADH; PA(i-15:0/16:0); PG(16:0/16:0); Phosphate; Pyrophosphate; Water

Reactions among these elements:
1. Dihydroxyacetone phosphate + NADH => Glycerol 3-phosphate + NAD; catalysed by Glycerol-3-phosphate dehydrogenase [NAD(+)], cytoplasmic (Gpd1)
2. Isopentadecanoyl-CoA + Glycerol 3-phosphate => Coenzyme A + LysoPA(i-15:0/0:0); catalysed by Glycerol-3-phosphate acyltransferase

References:
PMID 3027100, PMID 3755721, PMID 3015943, PMID 1721057, PMID 16682971, PMID 16141072